Pathway: Glycine, serine and threonine metabolism - Enterobacteriaceae bacterium FGI 57
KEGG pathway ebf00260
Organism: Enterobacteriaceae bacterium FGI 57 (Prokaryotes > Bacteria > Enterobacteria > unclassified Enterobacteriaceae)
Derived from the reference map by orthology, which does not show that the pathway is active here.
Class: Metabolism > Amino acid metabolism

## Threonine biosynthesis, aspartate => homoserine => threonine (module M00018, complete in this genome)
(1) L-Aspartate => 4-Phospho-L-aspartate. ATP + L-Aspartate <=> ADP + 4-Phospho-L-aspartate (R00480, EC 2.7.2.4). Catalysed by aspartate kinase: D782_2174, D782_4239; bifunctional aspartokinase / homoserine dehydrogenase 1: D782_3862; bifunctional aspartokinase / homoserine dehydrogenase 2: D782_4420.
(2) 4-Phospho-L-aspartate => L-Aspartate 4-semialdehyde. L-Aspartate 4-semialdehyde + Orthophosphate + NADP+ <=> 4-Phospho-L-aspartate + NADPH + H+ (R02291, EC 1.2.1.11). Catalysed by aspartate-semialdehyde dehydrogenase: D782_0284.
(3) L-Aspartate 4-semialdehyde <=> L-Homoserine. L-Homoserine + NAD+ <=> L-Aspartate 4-semialdehyde + NADH + H+ (R01773, EC 1.1.1.3). Catalysed by bifunctional aspartokinase / homoserine dehydrogenase 1: D782_3862; bifunctional aspartokinase / homoserine dehydrogenase 2: D782_4420. Alternatively: L-Homoserine + NADP+ <=> L-Aspartate 4-semialdehyde + NADPH + H+ (R01775, EC 1.1.1.3). Catalysed by bifunctional aspartokinase / homoserine dehydrogenase 1: D782_3862; bifunctional aspartokinase / homoserine dehydrogenase 2: D782_4420.
(4) L-Homoserine => O-Phospho-L-homoserine. ATP + L-Homoserine <=> ADP + O-Phospho-L-homoserine (R01771, EC 2.7.1.39). Catalysed by homoserine kinase: D782_3861.
(5) O-Phospho-L-homoserine => L-Threonine. O-Phospho-L-homoserine + H2O <=> L-Threonine + Orthophosphate (R01466, EC 4.2.3.1). Catalysed by threonine synthase: D782_3860.

## Serine biosynthesis, glycerate-3P => serine (module M00020, complete in this genome)
(1) 3-Phospho-D-glycerate <=> 3-Phosphonooxypyruvate. 3-Phospho-D-glycerate + NAD+ <=> 3-Phosphonooxypyruvate + NADH + H+ (R01513, EC 1.1.1.95). Catalysed by D-3-phosphoglycerate dehydrogenase / 2-oxoglutarate reductase: D782_0797.
(2) 3-Phosphonooxypyruvate <=> O-Phospho-L-serine. O-Phospho-L-serine + 2-Oxoglutarate <=> 3-Phosphonooxypyruvate + L-Glutamate (R04173, EC 2.6.1.52). Catalysed by phosphoserine aminotransferase: D782_2904.
(3) O-Phospho-L-serine => L-Serine. O-Phospho-L-serine + H2O <=> L-Serine + Orthophosphate (R00582, EC 3.1.3.3). Catalysed by phosphoserine phosphatase: D782_3877.

## Betaine biosynthesis, choline => betaine (module M00555, complete in this genome)
(1) Choline => Betaine aldehyde. Choline + Acceptor <=> Betaine aldehyde + Reduced acceptor (R01025, EC 1.1.99.1). Catalysed by choline dehydrogenase: D782_3547.
(2) Betaine aldehyde => Betaine. Betaine aldehyde + NAD+ + H2O <=> Betaine + NADH + 2 H+ (R02565, EC 1.2.1.8). Catalysed by betaine-aldehyde dehydrogenase: D782_3546. Alternatively: Betaine aldehyde + NADP+ + H2O <=> Betaine + NADPH + 2 H+ (R02566, EC 1.2.1.8). Catalysed by betaine-aldehyde dehydrogenase: D782_3546.

## Glycine cleavage system (module M00621, complete in this genome)
(1) Glycine + Lipoylprotein <=> [Protein]-S8-aminomethyldihydrolipoyllysine + CO2 (R03425, EC 1.4.4.2). Catalysed by glycine cleavage system P protein (glycine dehydrogenase): D782_0808.
(2) [Protein]-S8-aminomethyldihydrolipoyllysine + Tetrahydrofolate <=> Dihydrolipoylprotein + 5,10-Methylenetetrahydrofolate + Ammonia (R04125, EC 2.1.2.10). Catalysed by glycine cleavage system T protein (aminomethyltransferase): D782_0806.
(3) Dihydrolipoylprotein => Lipoylprotein. Dihydrolipoylprotein + NAD+ <=> Lipoylprotein + NADH + H+ (R03815, EC 1.8.1.4). Catalysed by dihydrolipoyl dehydrogenase: D782_3754.
(4) From the substrate of step 2: Glycine + Tetrahydrofolate => Ammonia + 5,10-Methylenetetrahydrofolate. Glycine + Tetrahydrofolate + NAD+ <=> 5,10-Methylenetetrahydrofolate + Ammonia + CO2 + NADH + H+ (R01221, EC 1.4.1.27). Catalysed by glycine cleavage system P protein (glycine dehydrogenase): D782_0808; dihydrolipoyl dehydrogenase: D782_3754; glycine cleavage system T protein (aminomethyltransferase): D782_0806; glycine cleavage system H protein: D782_0807.

## Further reactions
L-Aspartate 4-semialdehyde => L-2,4-Diaminobutanoate. L-Glutamate + L-Aspartate 4-semialdehyde <=> 2-Oxoglutarate + L-2,4-Diaminobutanoate (R06977, EC 2.6.1.76). Catalysed by diaminobutyrate-2-oxoglutarate transaminase: D782_2173.
Glycine <=> L-Serine. 5,10-Methylenetetrahydrofolate + Glycine + H2O <=> Tetrahydrofolate + L-Serine (R00945, EC 2.1.2.1). Catalysed by glycine hydroxymethyltransferase: D782_1125.
L-Serine => Pyruvate. L-Serine <=> Pyruvate + Ammonia (R00220, EC 4.3.1.17, 4.3.1.19). Catalysed by L-serine dehydratase: D782_0580, D782_0917, D782_1830; threonine dehydratase: D782_0575, D782_4379.
L-2,4-Diaminobutanoate => 1,3-Diaminopropane. L-2,4-Diaminobutanoate <=> 1,3-Diaminopropane + CO2 (R07650, EC 4.1.1.86). Catalysed by L-2,4-diaminobutyrate decarboxylase: D782_2172.
L-Threonine <=> Glycine. L-Threonine <=> Glycine + Acetaldehyde (R00751, EC 4.1.2.48). Catalysed by threonine aldolase: D782_2939.
Glycine <=> L-2-Amino-3-oxobutanoic acid. Acetyl-CoA + Glycine <=> CoA + L-2-Amino-3-oxobutanoic acid (R00371, EC 2.3.1.29). Catalysed by glycine C-acetyltransferase: D782_0106.
Aminoacetone => Methylglyoxal. Aminoacetone + H2O + Oxygen <=> Methylglyoxal + Ammonia + Hydrogen peroxide (R02529, EC 1.4.3.21). Catalysed by primary-amine oxidase: D782_2334.
Glycine <=> L-Allothreonine. L-Allothreonine <=> Glycine + Acetaldehyde (R06171, EC 4.1.2.48). Catalysed by threonine aldolase: D782_2939.
L-Allothreonine => L-2-Amino-3-oxobutanoic acid. L-Allothreonine + NADP+ <=> L-2-Amino-3-oxobutanoic acid + NADPH + H+ (R10851, EC 1.1.1.381). Catalysed by 3-hydroxy acid dehydrogenase / malonic semialdehyde reductase: D782_2216.
L-Threonine => 2-Oxobutanoate. L-Threonine <=> 2-Oxobutanoate + Ammonia (R00996, EC 4.3.1.19). Catalysed by threonine dehydratase: D782_0575, D782_4379.
L-Threonine => L-2-Amino-3-oxobutanoic acid. L-Threonine + NAD+ <=> L-2-Amino-3-oxobutanoic acid + NADH + H+ (R01465, EC 1.1.1.103). Catalysed by threonine 3-dehydrogenase: D782_0107.
L-Serine <=> D-Serine (R00589, EC 5.1.1.10). Catalysed by amino-acid racemase: D782_0870.
D-Serine <=> Pyruvate. D-Serine <=> Pyruvate + Ammonia (R00221, EC 4.3.1.18). Catalysed by D-serine dehydratase: D782_0024.
L-Serine => Phosphatidylserine. CDP-diacylglycerol + L-Serine <=> CMP + Phosphatidylserine (R01800, EC 2.7.8.8). Catalysed by CDP-diacylglycerol---serine O-phosphatidyltransferase: D782_1091.
L-Serine => L-Tryptophan. L-Serine + Indoleglycerol phosphate <=> L-Tryptophan + D-Glyceraldehyde 3-phosphate + H2O (R02722, EC 4.2.1.20). Catalysed by tryptophan synthase alpha chain: D782_2447; tryptophan synthase beta chain: D782_2446.
D-Glycerate <=> Hydroxypyruvate. D-Glycerate + NAD+ <=> Hydroxypyruvate + NADH + H+ (R01388, EC 1.1.1.81). Catalysed by glyoxylate/hydroxypyruvate/2-ketogluconate reductase: D782_0176; glyoxylate/hydroxypyruvate reductase: D782_2709.
D-Glycerate <=> Hydroxypyruvate. D-Glycerate + NADP+ <=> Hydroxypyruvate + NADPH + H+ (R01392, EC 1.1.1.79, 1.1.1.81). Catalysed by glyoxylate/hydroxypyruvate/2-ketogluconate reductase: D782_0176; glyoxylate/hydroxypyruvate reductase: D782_2709.
D-Glycerate => 2-Phospho-D-glycerate. D-Glycerate + ATP <=> 2-Phospho-D-glycerate + ADP (R08572, EC 2.7.1.165). Catalysed by glycerate 2-kinase: D782_0572, D782_0929.
2-Phospho-D-glycerate <=> 3-Phospho-D-glycerate (R01518, EC 5.4.2.11, 5.4.2.12). Catalysed by 2,3-bisphosphoglycerate-dependent phosphoglycerate mutase: D782_3094; 2,3-bisphosphoglycerate-independent phosphoglycerate mutase: D782_0111; 2,3-bisphosphoglycerate-dependent phosphoglycerate mutase: D782_3870.

## Modules complete in this genome
Serine biosynthesis, glycerate-3P => serine (M00020)
Threonine biosynthesis, aspartate => homoserine => threonine (M00018)
Betaine biosynthesis, choline => betaine (M00555)
Glycine cleavage system (M00621)
